One subsystem of SRR9221937.asm1 (Gibbons-Lab/2021_microbiome_course_data), a genome-scale metabolic model of an organism or community that the file does not name: 4 reactions and 1 gene.
The model file names no subsystems; reactions are grouped by the subsystem or pathway that their identifiers have in BiGG, VMH, KEGG or MetaCyc, so a group may be only a fragment of its pathway.

reaction | equation | compartment | EC | gene rule | PMID
Cadmium  Cd2  transport out via proton antiport  cytosolexternal | Cadmium [cytosol] + H+ [periplasm] → Cadmium [extracellular space] + H+ [cytosol] | several | - | k141_244_11 | -
Cadmium  Cd2  transport out via proton antiport  periplasmexternal | Cadmium [periplasm] + H+ [periplasm] → Cadmium [extracellular space] + H+ [cytosol] | several | - | k141_244_11 | -
Zinc  Zn2  transport out via proton antiport  cytosolexternal | H+ [periplasm] + Zinc [cytosol] → H+ [cytosol] + Zinc [extracellular space] | several | - | k141_244_11 | -
Zinc  Zn2  transport out via proton antiport  periplasmexternal | H+ [periplasm] + Zinc [periplasm] → H+ [cytosol] + Zinc [extracellular space] | several | - | k141_244_11 | -

Subsystem: Heavy Metal Tolerance